Pentose phosphate pathway in Bacillus subtilis subsp. subtilis str. 168
Subsystem of ah1.chip5.200301_constrained (YahyaFarooqi/AntiGEM), a genome-scale metabolic model of Bacillus subtilis subsp. subtilis str. 168. It holds 5 reactions and 4 genes.
The model file names no subsystems; reactions are grouped by the subsystem or pathway that their identifiers have in BiGG, VMH, KEGG or MetaCyc, so a group may be only a fragment of its pathway.

1. Ribulose 5-phosphate 3-epimerase (RPE), EC 5.1.3.1
   D-Xylulose 5-phosphate -> D-Ribulose 5-phosphate  (cytosol)
   Genes: rpe

2. Ribose-5-phosphate isomerase (RPI), EC 5.3.1.6
   D-Ribulose 5-phosphate -> Alpha-D-Ribose 5-phosphate  (cytosol)
   Genes: rpiB

3. Transaldolase (TALA), EC 2.2.1.2
   D-Erythrose 4-phosphate + D-Fructose 6-phosphate -> Glyceraldehyde 3-phosphate + Sedoheptulose 7-phosphate  (cytosol)
   Genes: tal

4. Transketolase (TKT1), EC 2.2.1.1
   Glyceraldehyde 3-phosphate + Sedoheptulose 7-phosphate -> Alpha-D-Ribose 5-phosphate + D-Xylulose 5-phosphate  (cytosol)
   Genes: tktA

5. Transketolase (TKT2), EC 2.2.1.1
   D-Fructose 6-phosphate + Glyceraldehyde 3-phosphate -> D-Erythrose 4-phosphate + D-Xylulose 5-phosphate  (cytosol)
   Genes: tktA